Nostoc-punctiforme (paromita98/RECONSTRUCTION-OF-GENOME-SCALE-METABOLIC-MODEL): linoleate biosynthesis II (animals)
Organism: Nostoc punctiforme
33 reactions and 1 gene.

1. Butanoate:CoA ligase (AMP-forming) (rxn00873_c0), EC 6.2.1.3
   ATP + CoA + Butyrate -> PPi + H+ + AMP + Butyryl-CoA  (cytosol)
   Genes: NC_010628_1_2510864_2509407

2. Palmitate:CoA ligase (AMP-forming) (rxn00947_c0), EC 6.2.1.3
   ATP + CoA + Palmitate -> PPi + H+ + AMP + Palmitoyl-CoA  (cytosol)
   Genes: NC_010628_1_2510864_2509407

3. FACOAL140(ISO) (rxn05247_c0), EC 6.2.1.3
   ATP + CoA + fa1 -> PPi + AMP + fa1coa  (cytosol)
   Genes: NC_010628_1_2510864_2509407

4. FACOAL150(anteiso) (rxn05248_c0), EC 6.2.1.3
   ATP + CoA + fa4 -> PPi + AMP + fa4coa  (cytosol)
   Genes: NC_010628_1_2510864_2509407

5. FACOAL150(ISO) (rxn05249_c0), EC 6.2.1.3
   ATP + CoA + fa3 -> PPi + AMP + fa3coa  (cytosol)
   Genes: NC_010628_1_2510864_2509407

6. FACOAL160(ISO) (rxn05250_c0), EC 6.2.1.3
   ATP + CoA + fa6 -> PPi + AMP + fa6coa  (cytosol)
   Genes: NC_010628_1_2510864_2509407

7. FACOAL170(anteiso) (rxn05251_c0), EC 6.2.1.3
   ATP + CoA + fa12 -> PPi + AMP + fa12coa  (cytosol)
   Genes: NC_010628_1_2510864_2509407

8. FACOAL170(ISO) (rxn05252_c0), EC 6.2.1.3
   ATP + CoA + fa11 -> PPi + AMP + fa11coa  (cytosol)
   Genes: NC_010628_1_2510864_2509407

9. acyl-coenzyme A ligase (rxn05736_c0), EC 6.2.1.3
   ATP + CoA + Myristic acid -> PPi + H+ + AMP + Myristoyl-CoA  (cytosol)
   Genes: NC_010628_1_2510864_2509407

10. fatty-acid-CoA ligase (decanoate transport via vectoral Co-A coupling) (rxn08448_c0), EC 6.2.1.3
   ATP [cytosol] + CoA [cytosol] + H+ [extracellular space] + Decanoate [extracellular space] -> PPi [cytosol] + 2 H+ [cytosol] + AMP [cytosol] + Decanoyl-CoA [cytosol]
   Genes: NC_010628_1_2510864_2509407

11. fatty-acid-CoA ligase (dodecanoate transport via vectoral Co-A coupling) (rxn08449_c0), EC 6.2.1.3
   ATP [cytosol] + CoA [cytosol] + H+ [extracellular space] + ddca [extracellular space] -> PPi [cytosol] + 2 H+ [cytosol] + AMP [cytosol] + Lauroyl-CoA [cytosol]
   Genes: NC_010628_1_2510864_2509407

12. fatty-acid-CoA ligase (tetradecanoate transport via vectoral Co-A coupling) (rxn08450_c0), EC 6.2.1.3
   ATP [cytosol] + CoA [cytosol] + H+ [extracellular space] + Myristic acid [extracellular space] -> PPi [cytosol] + 2 H+ [cytosol] + AMP [cytosol] + Myristoyl-CoA [cytosol]
   Genes: NC_010628_1_2510864_2509407

13. fatty-acid-CoA ligase (tetradecenoate transport via vectoral Co-A coupling) (rxn08451_c0), EC 6.2.1.3
   ATP [cytosol] + CoA [cytosol] + H+ [extracellular space] + tetradecenoate [extracellular space] -> PPi [cytosol] + H+ [cytosol] + AMP [cytosol] + Tetradecenoyl-CoA [cytosol]
   Genes: NC_010628_1_2510864_2509407

14. fatty-acid-CoA ligase (hexadecanoate transport via vectoral Co-A coupling) (rxn08452_c0), EC 6.2.1.3
   ATP [cytosol] + CoA [cytosol] + H+ [extracellular space] + Palmitate [extracellular space] -> PPi [cytosol] + 2 H+ [cytosol] + AMP [cytosol] + Palmitoyl-CoA [cytosol]
   Genes: NC_010628_1_2510864_2509407

15. fatty-acid-CoA ligase (hexadecenoate transport via vectoral Co-A coupling) (rxn08453_c0), EC 6.2.1.3
   ATP [cytosol] + CoA [cytosol] + H+ [extracellular space] + hexadecenoate [extracellular space] -> PPi [cytosol] + H+ [cytosol] + AMP [cytosol] + Hexadecenoyl-CoA [cytosol]
   Genes: NC_010628_1_2510864_2509407

16. fatty-acid-CoA ligase (octadecanoate transport via vectoral Co-A coupling) (rxn08454_c0), EC 6.2.1.3
   ATP [cytosol] + CoA [cytosol] + H+ [extracellular space] + ocdca [extracellular space] -> PPi [cytosol] + 2 H+ [cytosol] + AMP [cytosol] + strcoa [cytosol]
   Genes: NC_010628_1_2510864_2509407

17. fatty-acid-CoA ligase (octadecenoate transport via vectoral Co-A coupling) (rxn08455_c0), EC 6.2.1.3
   ATP [cytosol] + CoA [cytosol] + H+ [extracellular space] + octadecenoate [extracellular space] -> PPi [cytosol] + H+ [cytosol] + AMP [cytosol] + Octadecenoyl-CoA [cytosol]
   Genes: NC_010628_1_2510864_2509407

18. fatty-acid-CoA ligase (hexanoate transport via vectoral Co-A coupling) (rxn08456_c0), EC 6.2.1.3
   ATP [cytosol] + CoA [cytosol] + H+ [extracellular space] + Hexanoate [extracellular space] -> PPi [cytosol] + 2 H+ [cytosol] + AMP [cytosol] + Hexanoyl-CoA [cytosol]
   Genes: NC_010628_1_2510864_2509407

19. fatty-acid-CoA ligase (octanoate transport via vectoral Co-A coupling) (rxn08457_c0), EC 6.2.1.3
   ATP [cytosol] + CoA [cytosol] + H+ [extracellular space] + octanoate [extracellular space] -> PPi [cytosol] + 2 H+ [cytosol] + AMP [cytosol] + Octanoyl-CoA [cytosol]
   Genes: NC_010628_1_2510864_2509407

20. octanoyl-CoA ligase (rxn09444_c0), EC 6.2.1.3
   ATP + CoA + octanoate -> PPi + H+ + AMP + Octanoyl-CoA  (cytosol)
   Genes: NC_010628_1_2510864_2509407

21. fatty-acid--CoA ligase (octadecynoate) (rxn09447_c0), EC 6.2.1.3
   ATP + CoA + octadecynoate -> PPi + AMP + Octadecynoyl-CoA  (cytosol)
   Genes: NC_010628_1_2510864_2509407

22. acyl-coenzyme A ligase (rxn09449_c0), EC 6.2.1.3
   ATP + CoA + ocdca -> PPi + H+ + AMP + strcoa  (cytosol)
   Genes: NC_010628_1_2510864_2509407

23. acyl-coenzyme A ligase (rxn09452_c0), EC 6.2.1.3
   ATP + CoA + ddca -> PPi + H+ + AMP + Lauroyl-CoA  (cytosol)
   Genes: NC_010628_1_2510864_2509407

24. fatty-acid--CoA ligase (decanoate), peroxisomal (rxn09453_c0), EC 6.2.1.3
   ATP + CoA + Decanoate -> PPi + H+ + AMP + Decanoyl-CoA  (cytosol)
   Genes: NC_010628_1_2510864_2509407

25. fatty-acid--CoA ligase (Iso-C16:1) (rxn10019_c0), EC 6.2.1.3
   ATP + CoA + Fatty acid (Iso-C16:1) <-> PPi + H+ + AMP + Iso-C16:1 CoA  (cytosol)
   Genes: NC_010628_1_2510864_2509407

26. fatty-acid--CoA ligase (anteiso-C17:1) (rxn10020_c0), EC 6.2.1.3
   ATP + CoA + Fatty acid (Anteiso-C17:1) <-> PPi + H+ + AMP + Anteiso-C17:1 CoA  (cytosol)
   Genes: NC_010628_1_2510864_2509407

27. fatty-acid--CoA ligase (Iso-C17:1) (rxn10021_c0), EC 6.2.1.3
   ATP + CoA + Fatty acid (Iso-C17:1) <-> PPi + H+ + AMP + Iso-C17:1 CoA  (cytosol)
   Genes: NC_010628_1_2510864_2509407

28. fatty-acid--CoA ligase (Iso-C14:0) (rxn10404_c0), EC 6.2.1.3
   ATP + CoA + fa1 -> PPi + AMP + Iso-C14:0 CoA  (cytosol)
   Genes: NC_010628_1_2510864_2509407

29. fatty-acid--CoA ligase (anteiso-C15:0) (rxn10405_c0), EC 6.2.1.3
   ATP + CoA + fa4 -> PPi + AMP + Anteiso-C15:0 CoA  (cytosol)
   Genes: NC_010628_1_2510864_2509407

30. fatty-acid--CoA ligase (Iso-C15:0) (rxn10406_c0), EC 6.2.1.3
   ATP + CoA + fa3 -> PPi + AMP + Iso-C15:0 CoA  (cytosol)
   Genes: NC_010628_1_2510864_2509407

31. fatty-acid--CoA ligase (Iso-C16:0) (rxn10407_c0), EC 6.2.1.3
   ATP + CoA + fa6 -> PPi + AMP + Iso-C16:0 CoA  (cytosol)
   Genes: NC_010628_1_2510864_2509407

32. fatty-acid--CoA ligase (Iso-C17:0) (rxn10409_c0), EC 6.2.1.3
   ATP + CoA + fa11 -> PPi + AMP + Iso-C17:0 CoA  (cytosol)
   Genes: NC_010628_1_2510864_2509407

33. acyl coa transferase (c18:1(c9)) (rxn12282_c0), EC 6.2.1.3
   ATP + CoA + Oleate -> PPi + H+ + AMP + cis-octadec-9-enoyl-coa  (cytosol)
   Genes: NC_010628_1_2510864_2509407